AGORA2 Enterococcus faecalis B1376: Phenylalanine metabolism
Organism: Enterococcus faecalis B1376
11 reactions and 14 genes.

1. 3-deoxy-D-arabino-heptulosonate 7-phosphate synthetase (DDPA), EC 4.1.2.15
   D-Erythrose 4-phosphate + H2O + Phosphoenolpyruvate -> 2-Dehydro-3-deoxy-D-arabino-heptonate 7-phosphate + phosphate  (cytosol)
   Genes: QAK_RS06605 and unknown genes
   MetaNetX MNXR1486

2. 3-dehydroquinate synthase (DHQS), EC 4.2.3.4
   2-Dehydro-3-deoxy-D-arabino-heptonate 7-phosphate -> 3-Dehydroquinate + phosphate  (cytosol)
   Genes: QAK_RS06610
   MetaNetX MNXR1594

3. 3-dehydroquinate dehydratase, irreversible (DHQTi), EC 4.2.1.10
   3-Dehydroquinate -> 3-Dehydroshikimate + H2O  (cytosol)
   Genes: QAK_RS07405
   MetaNetX MNXR55233

4. shikimate dehydrogenase (SHK3Dr), EC 1.1.1.25
   3-Dehydroshikimate + H+ + NADPH <-> NADP+ + Shikimate  (cytosol)
   Genes: QAK_RS06600
   MetaNetX MNXR55917

5. shikimate kinase (SHKK), EC 2.7.1.71
   ATP + Shikimate -> ADP + H+ + Shikimate 5-phosphate  (cytosol)
   Genes: 1151211.3.495_1.peg
   MetaNetX MNXR4842

6. 3-phosphoshikimate 1-carboxyvinyltransferase (PSCVT), EC 2.5.1.19
   Phosphoenolpyruvate + Shikimate 5-phosphate <-> 5-O-(1-Carboxyvinyl)-3-phosphoshikimate + phosphate  (cytosol)
   Genes: 1151211.3.494.peg
   MetaNetX MNXR4464

7. chorismate synthase (CHORS), EC 4.2.3.5
   5-O-(1-Carboxyvinyl)-3-phosphoshikimate -> chorismate + phosphate  (cytosol)
   Genes: 1151211.3.492.peg
   MetaNetX MNXR1160

8. chorismate mutase (CHORM), EC 5.4.99.5
   chorismate -> Prephenate  (cytosol)
   Genes: 1151211.3.13_10.peg or 1151211.3.2540_10.peg or 1151211.3.2860_10.peg
   MetaNetX MNXR1159

9. L-arogenate:2-oxoglutarate aminotransferase (LARGNAT), EC 2.6.1.57
   L-Arogenate + Oxaloacetate <-> L-aspartate + Prephenate  (cytosol)
   Genes: 1151211.3.1205_21.peg or 1151211.3.2261_21.peg or 1151211.3.2945_21.peg
   MetaNetX MNXR8691

10. prephenate dehydratase (PPNDH), EC 4.2.1.51
   H+ + Prephenate -> CO2 + H2O + keto-phenylpyruvate  (cytosol)
   Genes: 1151211.3.496_13.peg
   MetaNetX MNXR4404

11. Phenylalanine Transaminase (PHETA1), EC 2.6.1.1, 2.6.1.42, 2.6.1.5, 2.6.1.57, 2.6.1.58, 2.6.1.9
   2-Oxoglutarate + L-phenylalanine <-> L-glutamate + keto-phenylpyruvate  (cytosol)
   Genes: 1151211.3.1205_21.peg or 1151211.3.2261_21.peg or 1151211.3.2945_21.peg
   Rhea 25155; KEGG R00694; MetaNetX MNXR102631

Genes: 1151211.3.13_10.peg, 1151211.3.2540_10.peg, 1151211.3.2860_10.peg, 1151211.3.492.peg, QAK_RS06605, QAK_RS06610, QAK_RS07405, 1151211.3.1205_21.peg, 1151211.3.2261_21.peg, 1151211.3.2945_21.peg, 1151211.3.496_13.peg, 1151211.3.494.peg, QAK_RS06600, 1151211.3.495_1.peg